Path2Models BMID000000141991: Xylene degradation
Organism: Bacillus cereus (strain B4264)
4 reactions and 5 genes.
The model assigns no subsystems; reactions are grouped by the KEGG pathway of their KEGG reaction, so a group may be only a fragment of its pathway. Arrows are two-way because the pipeline did not curate directions.

1. acetaldehyde:NAD+ oxidoreductase (CoA-acetylating), EC 1.2.1.10
   H(+) + NADH(2-) + acetyl-CoA(4-) ⇌ CoA + acetaldehyde + NAD(+)  (intracellular)
   Genes: BCB4264_A4490 or MetaCyc_GI1K_1329_MONOMER or MetaCyc_GI1K_2253_MONOMER or MetaCyc_GI1K_2818_MONOMER

2. 2-Hydroxy-5-methyl-cis,cis-muconate 2-Oxo-5-methyl-cis-muconate isomerase, EC 5.3.2.-
   2-Hydroxy-5-methyl-cis,cis-muconate ⇌ 5-methyl-2-oxo-3-hexene-1,6-dioate  (intracellular)
   Genes: BCB4264_A5500

3. R05297, EC 4.2.1.132, 4.2.1.80
   2-Hydroxy-cis-hex-2,4-dienoate + H2O ⇌ 4-hydroxy-2-oxohexanoate  (intracellular)

4. R05298, EC 4.1.3.-, 4.1.3.39
   pyruvate + propanal ⇌ 4-hydroxy-2-oxohexanoate  (intracellular)

Genes: BCB4264_A4490, MetaCyc_GI1K_1329_MONOMER, MetaCyc_GI1K_2253_MONOMER, MetaCyc_GI1K_2818_MONOMER, BCB4264_A5500